A KEGG organism pathway
Organism: Corynebacterium glutamicum K051 (Prokaryotes > Bacteria > Actinomycetota > Corynebacterium) (part 4 of 6)
The steps and any description are KEGG's general ones. This genome's genes are matched to them by orthology.

[Reaction sequence 60]
3. Succinate semialdehyde <=> Succinate. Succinate semialdehyde + NAD+ + H2O <=> Succinate + NADH + H+ (R00713, EC 1.2.1.16). Catalysed by succinate-semialdehyde dehydrogenase / glutarate-semialdehyde dehydrogenase: GabD3 (WA5_0049), GabD2 (WA5_0463), GabD2 (WA5_2619). Alternatively: Succinate semialdehyde + NADP+ + H2O <=> Succinate + NADPH + H+ (R00714, EC 1.2.1.16, 1.2.1.79). Catalysed by succinate-semialdehyde dehydrogenase / glutarate-semialdehyde dehydrogenase: GabD3, GabD2.

[Reaction sequence 61 (genes listed for only part of it)]
1. L-Methionine <=> S-Adenosyl-L-methionine. Orthophosphate + Diphosphate + S-Adenosyl-L-methionine <=> ATP + L-Methionine + H2O (R00177, EC 2.5.1.6). Catalysed by S-adenosylmethionine synthetase: MetK (WA5_1541).
2. S-Adenosyl-L-methionine <=> S-Adenosyl-L-homocysteine. S-Adenosyl-L-methionine + DNA cytosine <=> S-Adenosyl-L-homocysteine + 5-Methylcytosine in DNA (R04858, EC 2.1.1.37). Catalysed by DNA (cytosine-5)-methyltransferase 1: CglIM (WA5_1703).
3. S-Adenosyl-L-homocysteine <=> L-Homocysteine. S-Adenosyl-L-homocysteine + H2O <=> Adenosine + L-Homocysteine (R00192, EC 3.13.2.1). Catalysed by adenosylhomocysteinase: SahH (WA5_0719).
4. L-Serine + L-Homocysteine <=> L-Cystathionine. Reaction R01290. No gene is listed for this step.

[Reaction sequence 62 (genes listed for only part of it)]
1. Tetrahydrofolate <=> 5,10-Methylenetetrahydrofolate. 5,10-Methylenetetrahydrofolate + Glycine + H2O <=> Tetrahydrofolate + L-Serine (R00945, EC 2.1.2.1). Catalysed by glycine hydroxymethyltransferase: GlyA (WA5_0954).
2. 5,10-Methylenetetrahydrofolate <=> 5,10-Methenyltetrahydrofolate. 5,10-Methylenetetrahydrofolate + NADP+ <=> 5,10-Methenyltetrahydrofolate + NADPH (R01220, EC 1.5.1.5). Catalysed by methylenetetrahydrofolate dehydrogenase (NADP+) / methenyltetrahydrofolate cyclohydrolase: FolD (WA5_0620).
3. 5,10-Methenyltetrahydrofolate <=> 10-Formyltetrahydrofolate. 5,10-Methenyltetrahydrofolate + H2O <=> 10-Formyltetrahydrofolate + H+ (R01655, EC 3.5.4.9). Catalysed by methylenetetrahydrofolate dehydrogenase (NADP+) / methenyltetrahydrofolate cyclohydrolase: FolD.
4. 10-Formyltetrahydrofolate <=> Tetrahydrofolate. Reaction R00943. No gene is listed for this step.

[Reaction sequence 63 (genes listed for only part of it)]
1. Pimeloyl-[acyl-carrier protein] <=> 8-Amino-7-oxononanoate. Reaction R10124. No gene is listed for this step.
2. New starting compound: Pimeloyl-CoA <=> 8-Amino-7-oxononanoate. Reaction R03210. No gene is listed for this step.
3. 8-Amino-7-oxononanoate <=> 7,8-Diaminononanoate. S-Adenosyl-L-methionine + 8-Amino-7-oxononanoate <=> S-Adenosyl-4-methylthio-2-oxobutanoate + 7,8-Diaminononanoate (R03231, EC 2.6.1.62). Catalysed by adenosylmethionine---8-amino-7-oxononanoate aminotransferase: BioA (WA5_2515).
4. 7,8-Diaminononanoate <=> Dethiobiotin. ATP + 7,8-Diaminononanoate + CO2 <=> ADP + Orthophosphate + Dethiobiotin (R03182, EC 6.3.3.3). Catalysed by dethiobiotin synthetase: BioD (WA5_2516).
5. Dethiobiotin <=> Biotin. Dethiobiotin + Sulfur donor + 2 S-Adenosyl-L-methionine + 2 e- + 2 H+ <=> Biotin + 2 L-Methionine + 2 5'-Deoxyadenosine (R01078, EC 2.8.1.6). Catalysed by biotin synthase: BioB (WA5_0071).

[Reaction sequence 64 (genes listed for only part of it)]
1. Sulfate <=> Adenylyl sulfate. ATP + Sulfate <=> Diphosphate + Adenylyl sulfate (R00529, EC 2.7.7.4). Catalysed by sulfate adenylyltransferase subunit 1: CysN (WA5_2715); sulfate adenylyltransferase subunit 2: CysD (WA5_2716).
2. Adenylyl sulfate <=> 3'-Phosphoadenylyl sulfate. Reaction R00509. No gene is listed for this step.
3. 3'-Phosphoadenylyl sulfate <=> Sulfite. Thioredoxin + 3'-Phosphoadenylyl sulfate <=> Thioredoxin disulfide + Sulfite + Adenosine 3',5'-bisphosphate (R02021, EC 1.8.4.8). Catalysed by phosphoadenosine phosphosulfate reductase: CysH (WA5_2717).
4. Sulfite <=> Hydrogen sulfide. Hydrogen sulfide + 6 Oxidized ferredoxin + 3 H2O <=> Sulfite + 6 Reduced ferredoxin + 6 H+ (R00859, EC 1.8.7.1). Catalysed by sulfite reductase (ferredoxin): CysI (WA5_2718).

[Reaction sequence 65 (genes listed for only part of it)]
1. Pyruvate <=> (R)-2-Methylmalate. Reaction R07399. No gene is listed for this step.
2. (R)-2-Methylmalate <=> 2-Methylmaleate. (R)-2-Methylmalate <=> 2-Methylmaleate + H2O (R03896, EC 4.2.1.35). Catalysed by 3-isopropylmalate/(R)-2-methylmalate dehydratase large subunit: LeuC; 3-isopropylmalate/(R)-2-methylmalate dehydratase small subunit: LeuD.
3. 2-Methylmaleate <=> D-erythro-3-Methylmalate. 2-Methylmaleate + H2O <=> D-erythro-3-Methylmalate (R03898, EC 4.2.1.35). Catalysed by 3-isopropylmalate/(R)-2-methylmalate dehydratase large subunit: LeuC; 3-isopropylmalate/(R)-2-methylmalate dehydratase small subunit: LeuD.
4. D-erythro-3-Methylmalate <=> 2-Oxobutanoate. 2-Oxobutanoate + CO2 + NADH + H+ <=> D-erythro-3-Methylmalate + NAD+ (R00994, EC 1.1.1.85). Catalysed by 3-isopropylmalate dehydrogenase: LeuB.

[Reaction sequence 66 (genes listed for only part of it)]
1. Betaine <=> N,N-Dimethylglycine. Reaction R13016. No gene is listed for this step.
2. N,N-Dimethylglycine <=> Sarcosine. Reaction R01564 or R01565 or R13028. No gene is listed for this step.
3. Sarcosine <=> Glycine. Sarcosine + H2O + Oxygen <=> Glycine + Formaldehyde + Hydrogen peroxide (R00610, EC 1.5.3.1). Catalysed by sarcosine oxidase: SoxA' (WA5_1519).
4. Glycine <=> L-Serine. Reaction R00945 (GlyA), as in step 1 of reaction sequence 62.
5. L-Serine <=> Pyruvate. L-Serine <=> Pyruvate + Ammonia (R00220, EC 4.3.1.17, 4.3.1.19). Catalysed by L-serine dehydratase: SdaA (WA5_1583); threonine dehydratase: TdcB (WA5_0939), IlvA (WA5_2046).

[Reaction sequence 67 (genes listed for only part of it)]
1. Nitrate <=> Nitrite. Nitrite + Acceptor + H2O <=> Nitrate + Reduced acceptor (R00798, EC 1.7.99.-). Catalysed by nitrate reductase / nitrite oxidoreductase, alpha subunit: NarG (WA5_1142); nitrate reductase / nitrite oxidoreductase, beta subunit: NarH (WA5_1141); nitrate reductase gamma subunit: NarI (WA5_1139). Alternatively: Nitrate + Hydroquinone <=> Nitrite + Quinone + H2O (R09497, EC 1.7.5.1). Catalysed by nitrate reductase / nitrite oxidoreductase, alpha subunit: NarG; nitrate reductase / nitrite oxidoreductase, beta subunit: NarH; nitrate reductase gamma subunit: NarI.
2. Nitrite <=> Ammonia. Reaction R00787 or R05712. No gene is listed for this step.

[Reaction sequence 68]
1. Starch <=> D-Glucose 1-phosphate. Starch + Orthophosphate <=> Amylose + D-Glucose 1-phosphate (R02111, EC 2.4.1.1). Catalysed by glycogen phosphorylase: GlgP1 (WA5_1255), GlgP2 (WA5_2006); 4-alpha-glucanotransferase: MalQ (WA5_2217).
2. D-Glucose 1-phosphate <=> D-Glucose 6-phosphate (R08639, EC 5.4.2.2). Catalysed by phosphoglucomutase: Pgm.

[Reaction sequence 69 (genes listed for only part of it)]
1. GMP <=> Guanosine. GMP + H2O <=> Guanosine + Orthophosphate (R01227, EC 3.1.3.5). Catalysed by 5'-nucleotidase: WA5_0021, WA5_0022, WA5_0322; 5'-nucleotidase: NagD.
2. Guanosine <=> Guanine. Guanosine + Orthophosphate <=> Guanine + alpha-D-Ribose 1-phosphate (R02147, EC 2.4.2.1). Catalysed by purine-nucleoside/S-methyl-5'-thioadenosine phosphorylase / adenosine deaminase: WA5_2074.
3. Guanine <=> Xanthine. Reaction R01676. No gene is listed for this step.
4. Xanthine <=> Urate. Reaction R02103 or R02107. No gene is listed for this step.

[Further reactions]
3-Oxohexanoyl-CoA <=> Butanoyl-CoA + Acetyl-CoA. Acetyl-CoA + Butanoyl-CoA <=> CoA + 3-Oxohexanoyl-CoA (R01177, EC 2.3.1.9). Catalysed by acetyl-CoA C-acetyltransferase: PcaF (WA5_2309).
Acetoacetyl-CoA <=> Acetyl-CoA. 2 Acetyl-CoA <=> CoA + Acetoacetyl-CoA (R00238, EC 2.3.1.9). Catalysed by acetyl-CoA C-acetyltransferase: PcaF.
3-Oxopropanoate <=> 3-Hydroxypropanoate. 3-Hydroxypropanoate + NADP+ <=> 3-Oxopropanoate + NADPH + H+ (R09289, EC 1.1.1.-). Catalysed by 3-hydroxypropanoate dehydrogenase: WA5_2913.
Propenoyl-CoA <=> Propanoyl-CoA. Propanoyl-CoA + NADP+ <=> Propenoyl-CoA + NADPH + H+ (R00919, EC 1.3.1.-). Catalysed by acrylyl-CoA reductase (NADPH): WA5_2449.
Catechol <=> 2-Hydroxymuconate semialdehyde. Catechol + Oxygen <=> 2-Hydroxymuconate semialdehyde (R00816, EC 1.13.11.2). Catalysed by catechol 2,3-dioxygenase: WA5_2007.
4-Methylcatechol <=> 2-Hydroxy-5-methyl-cis,cis-muconic semialdehyde. 4-Methylcatechol + Oxygen <=> 2-Hydroxy-5-methyl-cis,cis-muconic semialdehyde (R05295, EC 1.13.11.2). Catalysed by catechol 2,3-dioxygenase: WA5_2007.
(2S)-Ethylmalonyl-CoA <=> (2R)-Ethylmalonyl-CoA (R09979, EC 5.1.99.1). Catalysed by methylmalonyl-CoA/ethylmalonyl-CoA epimerase: WA5_1170.
2-Oxoglutarate <=> L-Glutamate. L-Glutamate + NADP+ + H2O <=> 2-Oxoglutarate + Ammonia + NADPH + H+ (R00248, EC 1.4.1.13, 1.4.1.4). Catalysed by glutamate dehydrogenase (NADP+): Gdh (WA5_1999); glutamate synthase (NADPH) large chain: GltB (WA5_0181); glutamate synthase (NADPH) small chain: GltD (WA5_0182).
D-Erythrose 4-phosphate + Glycerone phosphate <=> Sedoheptulose 1,7-bisphosphate. Sedoheptulose 1,7-bisphosphate <=> Glycerone phosphate + D-Erythrose 4-phosphate (R01829, EC 4.1.2.13). Catalysed by fructose-bisphosphate aldolase, class II: Fda.
S-Adenosylmethioninamine <=> 5'-Methylthioadenosine. S-Adenosylmethioninamine + Putrescine <=> 5'-Methylthioadenosine + Spermidine (R01920, EC 2.5.1.16). Catalysed by spermidine synthase: SpeE (WA5_2608).
5'-Methylthioadenosine <=> 5-Methylthio-D-ribose. 5'-Methylthioadenosine + H2O <=> Adenine + 5-Methylthio-D-ribose (R01401, EC 3.2.2.9). Catalysed by adenosylhomocysteine nucleosidase: WA5_2704.
5'-Methylthioadenosine <=> S-Methyl-5-thio-D-ribose 1-phosphate. 5'-Methylthioadenosine + Orthophosphate <=> Adenine + S-Methyl-5-thio-D-ribose 1-phosphate (R01402, EC 2.4.2.28). Catalysed by purine-nucleoside/S-methyl-5'-thioadenosine phosphorylase / adenosine deaminase: WA5_2074.
Uroporphyrinogen III <=> Precorrin 2. 2 S-Adenosyl-L-methionine + Uroporphyrinogen III <=> 2 S-Adenosyl-L-homocysteine + Precorrin 2 (R03194, EC 2.1.1.107). Catalysed by uroporphyrin-III C-methyltransferase: CysG (WA5_1923); uroporphyrinogen III methyltransferase / synthase: HemD.
Sirohydrochlorin <=> Cobalt-sirohydrochlorin. Sirohydrochlorin + Cobalt ion <=> Cobalt-sirohydrochlorin + 2 H+ (R05807, EC 4.99.1.3). Catalysed by sirohydrochlorin cobaltochelatase: CysY (WA5_2714).
Cobalt-dihydro-precorrin 6 <=> Cobalt-precorrin 7. Cobalt-dihydro-precorrin 6 + S-Adenosyl-L-methionine <=> Cobalt-precorrin 7 + S-Adenosyl-L-homocysteine + CO2 (R07774, EC 2.1.1.196). Catalysed by precorrin-6B C5,15-methyltransferase / cobalt-precorrin-6B C5,C15-methyltransferase: CobL (WA5_1428).
Cobalt-precorrin 7 <=> Cobalt-precorrin 8. Cobalt-precorrin 7 + S-Adenosyl-L-methionine <=> Cobalt-precorrin 8 + S-Adenosyl-L-homocysteine (R07775, EC 2.1.1.289). Catalysed by precorrin-6B C5,15-methyltransferase / cobalt-precorrin-6B C5,C15-methyltransferase: CobL.
Geranylgeranyl diphosphate <=> Prephytoene diphosphate. 2 Geranylgeranyl diphosphate <=> Diphosphate + Prephytoene diphosphate (R02065, EC 2.5.1.32). Catalysed by 15-cis-phytoene synthase: CrtB (WA5_2347).
Prephytoene diphosphate <=> 15-cis-Phytoene. Prephytoene diphosphate <=> Diphosphate + 15-cis-Phytoene (R04218, EC 2.5.1.32). Catalysed by 15-cis-phytoene synthase: CrtB.
Dolichyl phosphate D-mannose + [Protein]-L-serine <=> (Man)1 (Ser/Thr)1. Dolichyl phosphate D-mannose + [Protein]-L-serine <=> Dolichyl phosphate + G13027 (R07620, EC 2.4.1.109). Catalysed by dolichyl-phosphate-mannose-protein mannosyltransferase: Pmt (WA5_0854).
5-Aminopentanoate <=> 5-Oxopentanoate. 5-Aminopentanoate + 2-Oxoglutarate <=> 5-Oxopentanoate + L-Glutamate (R02274, EC 2.6.1.48). Catalysed by 4-aminobutyrate aminotransferase / (S)-3-amino-2-methylpropionate transaminase / 5-aminovalerate transaminase: GabT.
5-Oxopentanoate <=> Glutarate. 5-Oxopentanoate + NAD+ + H2O <=> Glutarate + NADH + H+ (R02401, EC 1.2.1.20). Catalysed by succinate-semialdehyde dehydrogenase / glutarate-semialdehyde dehydrogenase: GabD3, GabD2.
Glutaryl-CoA <=> Crotonoyl-CoA. Glutaryl-CoA + Electron-transferring flavoprotein <=> Crotonoyl-CoA + Reduced electron-transferring flavoprotein + CO2 (R02488, EC 1.3.8.6). Catalysed by glutaryl-CoA dehydrogenase: FadE (WA5_0283).
Precorrin 3A <=> Precorrin 3B. Precorrin 3A + Oxygen + NADH + H+ <=> Precorrin 3B + NAD+ + H2O (R05217, EC 1.14.13.83). Catalysed by precorrin-3B synthase: WA5_1427.
Precorrin 6Y <=> Precorrin 8X. 2 S-Adenosyl-L-methionine + Precorrin 6Y <=> 2 S-Adenosyl-L-homocysteine + Precorrin 8X + CO2 (R05149, EC 2.1.1.132). Catalysed by precorrin-6B C5,15-methyltransferase / cobalt-precorrin-6B C5,C15-methyltransferase: CobL.
D-Glycerate <=> 2-Phospho-D-glycerate. D-Glycerate + ATP <=> 2-Phospho-D-glycerate + ADP (R08572, EC 2.7.1.165). Catalysed by glycerate 2-kinase: GlxK (WA5_2000).
2-Phosphoglycolate <=> Glycolate. 2-Phosphoglycolate + H2O <=> Glycolate + Orthophosphate (R01334, EC 3.1.3.18). Catalysed by phosphoglycolate phosphatase: Pgp2 (WA5_2158).
Glycine <=> Ammonia. Glycine + Tetrahydrofolate + NAD+ <=> 5,10-Methylenetetrahydrofolate + Ammonia + CO2 + NADH + H+ (R01221, EC 1.4.1.27). Catalysed by dihydrolipoyl dehydrogenase: Lpd.
3-Ketoglutaryl-[acp] methyl ester <=> 3-Hydroxyglutaryl-[acp] methyl ester. 3-Ketoglutaryl-[acp] methyl ester + NADPH + H+ <=> 3-Hydroxyglutaryl-[acp] methyl ester + NADP+ (R10116, EC 1.1.1.100). Catalysed by 3-oxoacyl-[acyl-carrier protein] reductase: FabG.
3-Ketopimeloyl-[acp] methyl ester <=> 3-Hydroxypimeloyl-[acp] methyl ester. 3-Ketopimeloyl-[acp] methyl ester + NADPH + H+ <=> 3-Hydroxypimeloyl-[acp] methyl ester + NADP+ (R10120, EC 1.1.1.100). Catalysed by 3-oxoacyl-[acyl-carrier protein] reductase: FabG.
2-Methoxy-6-all-trans-polyprenyl-1,4-benzoquinol <=> 5-Methoxy-2-methyl-3-(all-trans-polyprenyl)benzene-1,4-diol. S-Adenosyl-L-methionine + 2-Methoxy-6-all-trans-polyprenyl-1,4-benzoquinol <=> S-Adenosyl-L-homocysteine + 5-Methoxy-2-methyl-3-(all-trans-polyprenyl)benzene-1,4-diol (R09737, EC 2.1.1.201). Catalysed by demethylmenaquinone methyltransferase / 2-methoxy-6-polyprenyl-1,4-benzoquinol methylase: UbiE.
UDP-glucose <=> UDP-glucuronate. UDP-glucose + H2O + 2 NAD+ <=> UDP-glucuronate + 2 NADH + 2 H+ (R00286, EC 1.1.1.22). Catalysed by UDPglucose 6-dehydrogenase: UdgA1 (WA5_0351), UdgA2 (WA5_2750).
D-Xylulose <=> D-Xylulose 5-phosphate. ATP + D-Xylulose <=> ADP + D-Xylulose 5-phosphate (R01639, EC 2.7.1.17). Catalysed by xylulokinase: XylB (WA5_0111).
trans-Cinnamate <=> cis-3-(3-Carboxyethenyl)-3,5-cyclohexadiene-1,2-diol. trans-Cinnamate + Oxygen + NADH + H+ <=> cis-3-(3-Carboxyethenyl)-3,5-cyclohexadiene-1,2-diol + NAD+ (R06783, EC 1.14.12.19). Catalysed by 3-phenylpropionate/trans-cinnamate dioxygenase ferredoxin reductase component: WA5_0525, WA5_2615.
L-Leucine <=> 4-Methyl-2-oxopentanoate. L-Leucine + 2-Oxoglutarate <=> 4-Methyl-2-oxopentanoate + L-Glutamate (R01090, EC 2.6.1.42). Catalysed by branched-chain amino acid aminotransferase: IlvE.
Pyruvate <=> L-Alanine. L-Alanine + 2-Oxoglutarate <=> Pyruvate + L-Glutamate (R00258, EC 2.6.1.2). Catalysed by alanine-synthesizing transaminase: WA5_2747.
Anthraniloyl-CoA <=> 2-Methylquinolin-4-ol. Anthraniloyl-CoA + 2 Malonyl-CoA <=> 2-Methylquinolin-4-ol + 3 CO2 + 3 CoA (R12049, EC 2.3.1.-). Catalysed by acyl carrier protein: AcpM (WA5_2174).
Indoleglycerol phosphate <=> Indole. Indoleglycerol phosphate <=> Indole + D-Glyceraldehyde 3-phosphate (R02340, EC 4.2.1.20). Catalysed by tryptophan synthase alpha chain: TrpA; tryptophan synthase beta chain: TrpB.
L-2-Amino-6-oxoheptanedioate <=> meso-2,6-Diaminoheptanedioate. meso-2,6-Diaminoheptanedioate + NADP+ + H2O <=> L-2-Amino-6-oxoheptanedioate + Ammonia + NADPH + H+ (R02755, EC 1.4.1.16). Catalysed by diaminopimelate dehydrogenase: Ddh (WA5_2528).
5,10-Methylenetetrahydrofolate <=> 5-Methyltetrahydrofolate. 5-Methyltetrahydrofolate + NAD+ <=> 5,10-Methylenetetrahydrofolate + NADH + H+ (R07168, EC 1.5.1.54). Catalysed by methylenetetrahydrofolate reductase (NADH): MetF (WA5_2091).
2-Oxo-3-hydroxy-4-phosphobutanoate <=> O-Phospho-4-hydroxy-L-threonine. O-Phospho-4-hydroxy-L-threonine + 2-Oxoglutarate <=> 2-Oxo-3-hydroxy-4-phosphobutanoate + L-Glutamate (R05085, EC 2.6.1.52). Catalysed by phosphoserine aminotransferase: SerC.
O-Phospho-L-serine <=> N-[(2S)-2-Amino-2-carboxyethyl]-L-glutamate. O-Phospho-L-serine + L-Glutamate <=> N-[(2S)-2-Amino-2-carboxyethyl]-L-glutamate + Orthophosphate (R11705, EC 2.5.1.140). Catalysed by N-(2-amino-2-carboxyethyl)-L-glutamate synthase: WA5_2055.
Thiamin monophosphate <=> Thiamine. Thiamin monophosphate + H2O <=> Thiamine + Orthophosphate (R02135, EC 3.1.3.1, 3.1.3.100). Catalysed by alkaline phosphatase: PhoB; ribosome biogenesis GTPase / thiamine phosphate phosphatase: WA5_0729.
2-trans,6-trans-Farnesal <=> Farnesoic acid. 2-trans,6-trans-Farnesal + NAD+ + H2O <=> Farnesoic acid + NADH + H+ (R08146, EC 1.2.1.3). Catalysed by aldehyde dehydrogenase (NAD+): BetB (WA5_0523), WA5_2578.
L-Threonine <=> 2-Oxobutanoate. L-Threonine <=> 2-Oxobutanoate + Ammonia (R00996, EC 4.3.1.19). Catalysed by threonine dehydratase: TdcB, IlvA.
S-Adenosyl-L-homocysteine <=> S-Ribosyl-L-homocysteine. S-Adenosyl-L-homocysteine + H2O <=> S-Ribosyl-L-homocysteine + Adenine (R00194, EC 3.2.2.9). Catalysed by adenosylhomocysteine nucleosidase: WA5_2704.
Ammonia <=> L-Glutamine. ATP + L-Glutamate + Ammonia <=> ADP + Orthophosphate + L-Glutamine (R00253, EC 6.3.1.2). Catalysed by glutamine synthetase: GlnA (WA5_2133), GlnA2 (WA5_2148).
(2R)-3-Sulfolactate <=> 3-Sulfopyruvate. (2R)-3-Sulfolactate + NAD+ <=> 3-Sulfopyruvate + NADH + H+ (R07136, EC 1.1.1.37). Catalysed by malate dehydrogenase: Mdh.
D-Glucuronate <=> D-Fructuronate (R01482, EC 5.3.1.12). Catalysed by glucuronate isomerase: UxaC (WA5_2398).
3-Oxopropanoate <=> Acetyl-CoA. 3-Oxopropanoate + CoA + NAD+ <=> Acetyl-CoA + CO2 + NADH + H+ (R00705, EC 1.2.1.18, 1.2.1.27). Catalysed by malonate-semialdehyde dehydrogenase (acetylating) / methylmalonate-semialdehyde dehydrogenase: IolA (WA5_0157).
3-Oxopropanoate <=> Acetyl-CoA. 3-Oxopropanoate + CoA + NADP+ <=> Acetyl-CoA + CO2 + NADPH + H+ (R00706, EC 1.2.1.18). Catalysed by malonate-semialdehyde dehydrogenase (acetylating) / methylmalonate-semialdehyde dehydrogenase: IolA.
O-Phospho-L-homoserine <=> L-Threonine. O-Phospho-L-homoserine + H2O <=> L-Threonine + Orthophosphate (R01466, EC 4.2.3.1). Catalysed by threonine synthase: ThrC (WA5_2139).
Ascorbate <=> L-Ascorbate 6-phosphate. Protein N(pi)-phospho-L-histidine + Ascorbate <=> Protein histidine + L-Ascorbate 6-phosphate (R07671, EC 2.7.1.194). Catalysed by ascorbate PTS system EIIA or EIIAB component: RmpA (WA5_2934); ascorbate PTS system EIIC component: UlaA (WA5_2933).
D-Galacturonate <=> D-Tagaturonate (R01983, EC 5.3.1.12). Catalysed by glucuronate isomerase: UxaC.
3-Aminopropanal <=> beta-Alanine. 3-Aminopropanal + NAD+ + H2O <=> beta-Alanine + NADH + H+ (R00904, EC 1.2.1.3). Catalysed by aldehyde dehydrogenase (NAD+): BetB, WA5_2578.
8-Amino-7-(carboxyamino)nonanoate <=> Dethiobiotin. 8-Amino-7-(carboxyamino)nonanoate + ATP <=> Dethiobiotin + ADP + Orthophosphate (R12934, EC 6.3.3.3). Catalysed by dethiobiotin synthetase: BioD.
L-Glutamate + L-Cysteine <=> gamma-L-Glutamyl-L-cysteine. ATP + L-Glutamate + L-Cysteine <=> ADP + Orthophosphate + gamma-L-Glutamyl-L-cysteine (R00894, EC 6.3.2.2). Catalysed by glutamate---cysteine ligase / carboxylate-amine ligase: WA5_2640.
UDP-N-acetyl-2-amino-2-deoxy-D-glucuronate <=> UDP-2-acetamido-2-deoxy-alpha-D-ribo-hex-3-uluronate. UDP-N-acetyl-2-amino-2-deoxy-D-glucuronate + NAD+ <=> UDP-2-acetamido-2-deoxy-alpha-D-ribo-hex-3-uluronate + NADH + H+ (R10140, EC 1.1.1.335). Catalysed by UDP-N-acetyl-2-amino-2-deoxyglucuronate dehydrogenase: WA5_2546.
1D-myo-Inositol 3-phosphate <=> myo-Inositol. 1D-myo-Inositol 3-phosphate + H2O <=> myo-Inositol + Orthophosphate (R01187, EC 3.1.3.25). Catalysed by myo-inositol-1(or 4)-monophosphatase: SuhB (WA5_1834), ImpA (WA5_2014).
N4-Acetylaminobutanal <=> 4-Acetamidobutanoate. N4-Acetylaminobutanal + NAD+ + H2O <=> 4-Acetamidobutanoate + NADH + H+ (R05050, EC 1.2.1.3). Catalysed by aldehyde dehydrogenase (NAD+): BetB, WA5_2578.
Dihydrolipoylprotein <=> Lipoylprotein. Dihydrolipoylprotein + NAD+ <=> Lipoylprotein + NADH + H+ (R03815, EC 1.8.1.4). Catalysed by dihydrolipoyl dehydrogenase: Lpd.
alpha-D-Galactose <=> alpha-D-Galactose 1-phosphate. ATP + alpha-D-Galactose <=> ADP + alpha-D-Galactose 1-phosphate (R01092, EC 2.7.1.6). Catalysed by galactokinase: GalK (WA5_2152).
1-Acyl-sn-glycerol 3-phosphate <=> Phosphatidate. Phosphatidate + CoA <=> 1-Acyl-sn-glycerol 3-phosphate + Acyl-CoA (R02241, EC 2.3.1.51). Catalysed by 1-acyl-sn-glycerol-3-phosphate acyltransferase: PlsC (WA5_2104).
1,2-Diacyl-sn-glycerol <=> Triacylglycerol. Triacylglycerol + CoA <=> 1,2-Diacyl-sn-glycerol + Acyl-CoA (R02251, EC 2.3.1.20). Catalysed by diacylglycerol O-acyltransferase / trehalose O-mycolyltransferase / mycolyltransferase Ag85: Cmt2.
2,5-Dioxopentanoate <=> 2-Oxoglutarate. 2,5-Dioxopentanoate + NADP+ + H2O <=> 2-Oxoglutarate + NADPH + H+ (R00264, EC 1.2.1.26, 1.2.1.3). Catalysed by aldehyde dehydrogenase (NAD+): BetB, WA5_2578; 2,5-dioxopentanoate dehydrogenase: WA5_0437.
(S)-1-Pyrroline-5-carboxylate <=> L-Proline. L-Proline + NAD+ <=> (S)-1-Pyrroline-5-carboxylate + NADH + H+ (R01248, EC 1.5.1.2). Catalysed by pyrroline-5-carboxylate reductase: ProC.
Phosphatidate <=> CDP-diacylglycerol. CTP + Phosphatidate <=> Diphosphate + CDP-diacylglycerol (R01799, EC 2.7.7.41). Catalysed by phosphatidate cytidylyltransferase: CdsA (WA5_1946).
L-Arogenate <=> L-Phenylalanine. L-Arogenate <=> L-Phenylalanine + H2O + CO2 (R00691, EC 4.2.1.51). Catalysed by prephenate dehydratase: PheA.
Hexadecanoic acid <=> Palmitoyl-CoA. ATP + Hexadecanoic acid + CoA <=> AMP + Palmitoyl-CoA + Diphosphate (R01280, EC 6.2.1.3). Catalysed by long-chain-fatty-acid---CoA ligase: FadD5 (WA5_0388), FadD15 (WA5_2216).
D-Ribose 5-phosphate <=> 5-Phospho-alpha-D-ribose 1-diphosphate. ATP + D-Ribose 5-phosphate <=> AMP + 5-Phospho-alpha-D-ribose 1-diphosphate (R01049, EC 2.7.6.1). Catalysed by ribose-phosphate pyrophosphokinase: PrsA (WA5_0905).
D-Ribose 5-phosphate + D-Glyceraldehyde 3-phosphate + L-Glutamine <=> Pyridoxal phosphate. D-Ribose 5-phosphate + D-Glyceraldehyde 3-phosphate + L-Glutamine <=> Pyridoxal phosphate + L-Glutamate + 3 H2O + Orthophosphate (R10089, EC 4.3.3.6). Catalysed by pyridoxal 5'-phosphate synthase pdxS subunit: WA5_0754; pyridoxal 5'-phosphate synthase pdxT subunit: WA5_0755.
2-Oxoadipate <=> Glutaryl-CoA. 2-Oxoadipate + CoA + NAD+ <=> Glutaryl-CoA + CO2 + NADH + H+ (R01933, EC 1.2.1.-). Catalysed by dihydrolipoyl dehydrogenase: Lpd.
3-Dehydroshikimate <=> 3,4-Dihydroxybenzoate. 3-Dehydroshikimate <=> 3,4-Dihydroxybenzoate + H2O (R01627, EC 4.2.1.118). Catalysed by 3-dehydroshikimate dehydratase: WA5_0407.
Malonyl-[acyl-carrier protein] + Hexadecanoyl-[acp] <=> 3-Oxostearoyl-[acp]. Hexadecanoyl-[acp] + Malonyl-[acyl-carrier protein] <=> 3-Oxostearoyl-[acp] + Acyl-carrier protein + CO2 (R07762, EC 2.3.1.-). Catalysed by fatty acid synthase, bacteria type: Fas-IB, Fas-IA.
3-Oxostearoyl-[acp] <=> (3R)-3-Hydroxyoctadecanoyl-[acyl-carrier protein]. 3-Oxostearoyl-[acp] + NADPH + H+ <=> (3R)-3-Hydroxyoctadecanoyl-[acyl-carrier protein] + NADP+ (R07763, EC 1.1.1.100, 2.3.1.-). Catalysed by 3-oxoacyl-[acyl-carrier protein] reductase: FabG; fatty acid synthase, bacteria type: Fas-IB, Fas-IA.
(3R)-3-Hydroxyoctadecanoyl-[acyl-carrier protein] <=> (2E)-Octadecenoyl-[acp]. (3R)-3-Hydroxyoctadecanoyl-[acyl-carrier protein] <=> (2E)-Octadecenoyl-[acp] + H2O (R07764, EC 2.3.1.-). Catalysed by fatty acid synthase, bacteria type: Fas-IB, Fas-IA.
(2E)-Octadecenoyl-[acp] <=> Octadecanoyl-[acyl-carrier protein]. (2E)-Octadecenoyl-[acp] + NADH + H+ <=> Octadecanoyl-[acyl-carrier protein] + NAD+ (R07765, EC 2.3.1.-). Catalysed by fatty acid synthase, bacteria type: Fas-IB, Fas-IA.
Octanoic acid <=> [Lipoyl-carrier protein E2]-N6-octanoyl-L-lysine. ATP + Octanoic acid + Lipoyl-carrier protein E2 <=> [Lipoyl-carrier protein E2]-N6-octanoyl-L-lysine + AMP + Diphosphate (R12429, EC 6.3.1.20). Catalysed by lipoate---protein ligase: LplA (WA5_1029).
Retinol <=> Retinal. Retinol + NAD+ <=> Retinal + NADH + H+ (R02124, EC 1.1.1.1). Catalysed by alcohol dehydrogenase: WA5_0219; alcohol dehydrogenase, propanol-preferring: AdhA (WA5_2709).
CoA <=> Acyl-carrier protein. CoA + Apo-[acyl-carrier protein] <=> Adenosine 3',5'-bisphosphate + Acyl-carrier protein (R01625, EC 2.7.8.7). Catalysed by holo-[acyl-carrier protein] synthase: AcpS (WA5_2405); enterobactin synthetase component D / holo-[acyl-carrier protein] synthase: PptA (WA5_1905).
Acyl-carrier protein <=> Pantetheine 4'-phosphate. Acyl-carrier protein + H2O <=> Pantetheine 4'-phosphate + Apo-[acyl-carrier protein] (R01623, EC 3.1.4.14). Catalysed by [acyl-carrier-protein] phosphodiesterase: WA5_1906.
Hexadecanoyl-[acp] <=> Palmitoyl-CoA. Hexadecanoyl-[acp] + CoA <=> Palmitoyl-CoA + Acyl-carrier protein (R10700, EC 2.3.1.-). Catalysed by fatty acid synthase, bacteria type: Fas-IB, Fas-IA.
Acetoacetyl-CoA <=> Acetoacetate. Succinyl-CoA + Acetoacetate <=> Succinate + Acetoacetyl-CoA (R00410, EC 2.8.3.5). Catalysed by 3-oxoacid CoA-transferase subunit A: PcaI (WA5_2307); 3-oxoacid CoA-transferase subunit B: PcaJ (WA5_2306).
3-Oxopropanoate <=> beta-Alanine. beta-Alanine + 2-Oxoglutarate <=> 3-Oxopropanoate + L-Glutamate (R00908, EC 2.6.1.19, 2.6.1.55). Catalysed by 4-aminobutyrate aminotransferase / (S)-3-amino-2-methylpropionate transaminase / 5-aminovalerate transaminase: GabT; taurine---2-oxoglutarate transaminase: WA5_2355.
Propanoyl-CoA <=> Propanoyl phosphate. Propanoyl-CoA + Orthophosphate <=> Propanoyl phosphate + CoA (R00921, EC 2.3.1.8). Catalysed by phosphate acetyltransferase: Pta.
2-Chloro-3-oxoadipate <=> 2,5-Dichloro-4-oxohex-2-enedioate. 2,5-Dichloro-4-oxohex-2-enedioate + 2 NADH + 2 H+ <=> 2-Chloro-3-oxoadipate + Hydrochloric acid + 2 NAD+ (R06848, EC 1.3.1.32). Catalysed by maleylacetate reductase: TfdF (WA5_1112), TcbF (WA5_2952).
Fumarate <=> L-Aspartate. L-Aspartate <=> Fumarate + Ammonia (R00490, EC 4.3.1.1). Catalysed by aspartate ammonia-lyase: AspA (WA5_1446).
L-Glutamate <=> L-Glutamine. L-Glutamine + H2O <=> L-Glutamate + Ammonia (R00256, EC 3.5.1.2, 6.3.5.5). Catalysed by glutaminase: GlsK (WA5_2395); carbamoyl-phosphate synthase large subunit: CarB; carbamoyl-phosphate synthase small subunit: CarA; phosphoribosylformylglycinamidine synthase subunit PurQ / glutaminase: PurQ.
L-Glutamate <=> D-Glutamate (R00260, EC 5.1.1.3). Catalysed by glutamate racemase: MurI (WA5_2423).
2-Oxoglutarate <=> L-Glutamate. 2 L-Glutamate + NADP+ <=> L-Glutamine + 2-Oxoglutarate + NADPH + H+ (R00114, EC 1.4.1.13). Catalysed by glutamate synthase (NADPH) large chain: GltB; glutamate synthase (NADPH) small chain: GltD.
L-Glutamate <=> (S)-1-Pyrroline-5-carboxylate. (S)-1-Pyrroline-5-carboxylate + NAD+ + 2 H2O <=> L-Glutamate + NADH + H+ (R00707, EC 1.2.1.88). Catalysed by RHH-type transcriptional regulator, proline utilization regulon repressor / proline dehydrogenase / delta 1-pyrroline-5-carboxylate dehydrogenase: PutA.
L-erythro-4-Hydroxyglutamate <=> L-1-Pyrroline-3-hydroxy-5-carboxylate. L-1-Pyrroline-3-hydroxy-5-carboxylate + NAD+ + 2 H2O <=> L-erythro-4-Hydroxyglutamate + NADH + H+ (R04444, EC 1.2.1.88). Catalysed by RHH-type transcriptional regulator, proline utilization regulon repressor / proline dehydrogenase / delta 1-pyrroline-5-carboxylate dehydrogenase: PutA.
L-erythro-4-Hydroxyglutamate <=> L-1-Pyrroline-3-hydroxy-5-carboxylate. L-1-Pyrroline-3-hydroxy-5-carboxylate + NADP+ + 2 H2O <=> L-erythro-4-Hydroxyglutamate + NADPH + H+ (R04445, EC 1.2.1.88). Catalysed by RHH-type transcriptional regulator, proline utilization regulon repressor / proline dehydrogenase / delta 1-pyrroline-5-carboxylate dehydrogenase: PutA.
L-erythro-4-Hydroxyglutamate <=> L-4-Hydroxyglutamate semialdehyde. L-erythro-4-Hydroxyglutamate + NADH + H+ <=> L-4-Hydroxyglutamate semialdehyde + NAD+ + H2O (R05051, EC 1.2.1.88). Catalysed by RHH-type transcriptional regulator, proline utilization regulon repressor / proline dehydrogenase / delta 1-pyrroline-5-carboxylate dehydrogenase: PutA.
Pyridoxine <=> Pyridoxine phosphate. ATP + Pyridoxine <=> ADP + Pyridoxine phosphate (R01909, EC 2.7.1.35). Catalysed by pyridoxine kinase: PdxK (WA5_0876), ThiD2 (WA5_2966), ThiD2 (WA5_2973).
Hydroxypyruvate <=> 2-Hydroxy-3-oxopropanoate (R01394, EC 5.3.1.22). Catalysed by hydroxypyruvate isomerase: Gip (WA5_2028).
Pyruvate <=> (S)-Lactate. (S)-Lactate + 2 Ferricytochrome c <=> Pyruvate + 2 Ferrocytochrome c + 2 H+ (R00196, EC 1.1.2.3). Catalysed by L-lactate dehydrogenase (cytochrome): LldA (WA5_2817).
Acetaldehyde <=> Acetate. Acetaldehyde + NAD+ + H2O <=> Acetate + NADH + H+ (R00710, EC 1.2.1.3). Catalysed by aldehyde dehydrogenase (NAD+): BetB, WA5_2578.
Acetaldehyde <=> Acetate. Acetaldehyde + NADP+ + H2O <=> Acetate + NADPH + H+ (R00711, EC 1.2.1.-). Catalysed by aldehyde dehydrogenase: Ald (WA5_2698).
Acetyl phosphate <=> Acetate. Acetyl phosphate + H2O <=> Acetate + Orthophosphate (R00317, EC 3.6.1.7). Catalysed by acylphosphatase: WA5_1987.
Pyruvate <=> Acetyl-CoA. Pyruvate + CoA + NAD+ <=> Acetyl-CoA + CO2 + NADH + H+ (R00209, EC 1.2.1.104). Catalysed by pyruvate dehydrogenase E1 component: AceE (WA5_2167); dihydrolipoyl dehydrogenase: Lpd; pyruvate dehydrogenase E2 component (dihydrolipoyllysine-residue acetyltransferase): SucB (WA5_2126).
Pyruvate <=> (S)-Lactate. (S)-Lactate + NAD+ <=> Pyruvate + NADH + H+ (R00703, EC 1.1.1.27). Catalysed by L-lactate dehydrogenase: Ldh (WA5_2810).
Pyruvate <=> (R)-Lactate. (R)-Lactate + NAD+ <=> Pyruvate + NADH + H+ (R00704, EC 1.1.1.28). Catalysed by D-lactate dehydrogenase (quinone): Dld (WA5_0865).
Pyruvate <=> L-Cysteine. L-Cysteine + H2O <=> Hydrogen sulfide + Pyruvate + Ammonia (R00782, EC 4.4.1.13). Catalysed by cysteine-S-conjugate beta-lyase: AecD.
L-Cystine <=> Thiocysteine. L-Cystine + H2O <=> Pyruvate + Ammonia + Thiocysteine (R02408, EC 4.4.1.13). Catalysed by cysteine-S-conjugate beta-lyase: AecD.
D-Alanine <=> D-Alanyl-D-alanine. ATP + 2 D-Alanine <=> ADP + Orthophosphate + D-Alanyl-D-alanine (R01150, EC 6.3.2.4). Catalysed by D-alanine-D-alanine ligase: Ddl (WA5_1267).
Pyruvate <=> Mercaptopyruvate. Mercaptopyruvate + Thioredoxin <=> Hydrogen sulfide + Pyruvate + Thioredoxin disulfide (R03105, EC 2.8.1.2). Catalysed by thiosulfate/3-mercaptopyruvate sulfurtransferase: ThtR (WA5_0671), SseA2 (WA5_1369), SseA1 (WA5_2678).

This pathway is Metabolic pathways - Corynebacterium glutamicum K051.
KEGG pathway cgu01100
